Pathway: Ascorbate and aldarate metabolism - Bacillus cereus NC7401
KEGG pathway bnc00053
Organism: Bacillus cereus NC7401 (Prokaryotes > Bacteria > Bacilli > Bacillus)
The steps and any description are KEGG's general ones. This genome's genes are matched to them by orthology.
Class: Metabolism > Carbohydrate metabolism

Reactions:
UDP-glucose => UDP-glucuronate. UDP-glucose + H2O + 2 NAD+ <=> UDP-glucuronate + 2 NADH + 2 H+ (R00286, EC 1.1.1.22). Catalysed by UDPglucose 6-dehydrogenase: BCN_5117.
L-Galactose => L-Galactono-1,4-lactone. L-Galactose + NAD+ <=> L-Galactono-1,4-lactone + NADH + H+ (R07675, EC 1.1.1.122). Catalysed by D-threo-aldose 1-dehydrogenase: BCN_3231.
D-Glucuronolactone <=> D-Glucarate. D-Glucuronolactone + NAD+ + 2 H2O <=> D-Glucarate + NADH + H+ (R02957, EC 1.2.1.3). Catalysed by aldehyde dehydrogenase (NAD+): BCN_3357, BCN_2693, BCN_1259.
2,5-Dioxopentanoate <=> 2-Oxoglutarate. 2,5-Dioxopentanoate + NADP+ + H2O <=> 2-Oxoglutarate + NADPH + H+ (R00264, EC 1.2.1.3). Catalysed by aldehyde dehydrogenase (NAD+): BCN_3357, BCN_2693, BCN_1259.

Compounds on the reference map, across all species:
Pyruvate; 2-Oxoglutarate; UDP-glucose; Ascorbate; GDP-mannose; myo-Inositol; UDP-glucuronate; D-Glucuronate; D-Arabinose; D-Xylulose 5-phosphate; L-Arabinose; D-Galacturonate; 2,5-Dioxopentanoate; L-Arabinonate; D-Tagaturonate; UDP-D-galacturonate; 3-Dehydro-L-gulonate; D-Arabinono-1,4-lactone; 5-Dehydro-4-deoxy-D-glucarate; 2-Dehydro-3-deoxy-L-arabinonate; L-Gulonate; D-Glucarate; D-Arabinonate; D-Galactarate; L-Gulono-1,4-lactone; Monodehydroascorbate; L-Ribulose 5-phosphate; L-Arabinono-1,4-lactone; L-Galactono-1,4-lactone; 2-Hydroxy-3-oxopropanoate; Threonate; L-Galactose; GDP-L-galactose; D-Glucuronolactone; beta-D-Glucuronoside; 3-Dehydro-L-threonate; L-xylo-Hexulonolactone; L-Xylulose 5-phosphate; 2-Dehydro-3-deoxy-D-xylonate; 2-Dehydro-3-deoxy-D-glucarate; 1-Phospho-alpha-D-galacturonate; (4R,5S)-4,5,6-Trihydroxy-2,3-dioxohexanoate; D-Glucuronate 1-phosphate; L-Xylonate; L-Lyxonate; Dehydroascorbate; Dehydro-D-arabinono-1,4-lactone; 3-Dehydro-L-gulonate 6-phosphate; L-Gulose; L-Gulose 1-phosphate; GDP-L-gulose; beta-L-Galactose 1-phosphate; L-Galactonate; L-Ascorbate 6-phosphate; D-Galactaro-1,5-lactone; D-Galactaro-1,4-lactone; L-Galactono-1,5-lactone

Related pathways:
Citrate cycle (TCA cycle); Pentose and glucuronate interconversions; Fructose and mannose metabolism; Amino sugar and nucleotide sugar metabolism; Glyoxylate and dicarboxylate metabolism
